Organism: Bos taurus
Category: Metabolic
Propagated by homology from PW034670

Description
A triglyceride (TG, triacylglycerol, TAG, or triacylglyceride) is an ester derived from glycerol and three fatty acids. Triglycerides are the main constituents of body fat in humans and other animals, as well as vegetable fat. They are also present in the blood to enable the bidirectional transference of adipose fat and blood glucose from the liver, and are a major component of human skin oils (Wikipedia). De novo biosynthesis of triglycerides is also known as the phosphatidic acid pathway, and it is mainly associated with the liver and adipose tissue. All membrane-localized enzymes are coloured dark green in the image. First, dihydroxyacetone phosphate (or glycerone phosphate) from glycolysis is used by the cytosolic enzyme glycerol-3-phosphate dehydrogenase [NAD(+)] to synthesize sn-glycerol 3-phosphate. Second, the mitochondrial outer membrane enzyme glycerol-3-phosphate acyltransferase esterifies an acyl-group to the sn-1 position of sn-glycerol 3-phosphate to form 1-acyl-sn-glycerol 3-phosphate (lysophosphatidic acid or LPA). The next three steps are localized to the endoplasmic reticulum membrane. The enzyme 1-acyl-sn-glycerol-3-phosphate acyltransferase converts LPA into phosphatidic acid (1,2-diacyl-sn-glycerol 3-phosphate) by esterifying an acyl-group to the sn-2 position of the glycerol backbone. Next, magnesium-dependent phosphatidate phosphatase catalyzes the conversion of phosphatidic acid into diacylglycerol. Last, the enzyme diacylglycerol O-acyltransferase synthesizes triacylglycerol from diacylglycerol and a fatty acyl-CoA.

Proteins
Glycerol-3-phosphate dehydrogenase [NAD(+)], cytoplasmic (GPD1, Q5EA88); Dihydroxyacetone phosphate acyltransferase (GNPAT, A4IF87); Lipin 1 (LPIN1, E1BPE8); Diacylglycerol O-acyltransferase 1 (DGAT1, Q8MK44); 1-acyl-sn-glycerol-3-phosphate acyltransferase alpha (AGPAT1, Q95JH2)

Metabolites
Coenzyme A; DG(20:0/19:0/0:0); Dihydroxyacetone phosphate; Eicosanoyl-CoA; Glycerol 3-phosphate; Hydrogen Ion; Isopentadecanoyl-CoA; LPA(20:0/0:0); NAD; NADH; Nonadecanoyl-CoA; PA(20:0/19:0); Phosphate; TG(20:0/19:0/i-15:0); Water

Reactions
1. NADH + Dihydroxyacetone phosphate + Hydrogen Ion => NAD + Glycerol 3-phosphate; enzyme: Glycerol-3-phosphate dehydrogenase [NAD(+)], cytoplasmic (GPD1)
2. Eicosanoyl-CoA + Glycerol 3-phosphate => Coenzyme A + LPA(20:0/0:0); enzyme: Dihydroxyacetone phosphate acyltransferase (GNPAT)
3. Transport: LPA(20:0/0:0) [Mitochondrial Outer Membrane] => LPA(20:0/0:0) [Endoplasmic Reticulum Membrane]
4. LPA(20:0/0:0) + Nonadecanoyl-CoA => Coenzyme A + PA(20:0/19:0); enzyme: 1-acyl-sn-glycerol-3-phosphate acyltransferase alpha (AGPAT1)
5. Water + PA(20:0/19:0) => DG(20:0/19:0/0:0) + Phosphate; enzyme: Lipin 1 (LPIN1)
6. DG(20:0/19:0/0:0) + Isopentadecanoyl-CoA => Coenzyme A + TG(20:0/19:0/i-15:0); enzyme: Diacylglycerol O-acyltransferase 1 (DGAT1)

Linked pathways
Glycolysis via Dihydroxyacetone phosphate

References
PMID 8944226

Pathway: De Novo Triacylglycerol Biosynthesis TG(20:0/19:0/i-15:0) (SMP0109210, PW110253)